# Metabolic pathways - Streptococcus periodonticum (part 3 of 4)
KEGG pathway spei01100
Organism: Streptococcus periodonticum (Prokaryotes > Bacteria > Bacilli > Streptococcus)
Derived from the reference map by orthology, which does not show that the pathway is active here.

Further reactions:
Pyruvate <=> L-Alanine. L-Alanine + 2-Oxoglutarate <=> Pyruvate + L-Glutamate (R00258, EC 2.6.1.2). Catalysed by alanine-synthesizing transaminase: EHW89_07185.
L-Glutamate <=> N-Acetyl-L-glutamate. Acetyl-CoA + L-Glutamate <=> CoA + N-Acetyl-L-glutamate (R00259, EC 2.3.1.1). Catalysed by N-acetylglutamate synthase: EHW89_08250.
Anthraniloyl-CoA <=> 2-Methylquinolin-4-ol. Anthraniloyl-CoA + 2 Malonyl-CoA <=> 2-Methylquinolin-4-ol + 3 CO2 + 3 CoA (R12049, EC 2.3.1.-). Catalysed by acyl carrier protein: EHW89_00230, EHW89_01390.
Indoleglycerol phosphate <=> Indole. Indoleglycerol phosphate <=> Indole + D-Glyceraldehyde 3-phosphate (R02340, EC 4.2.1.20). Catalysed by tryptophan synthase beta chain: trpB (EHW89_02110).
2-Dehydropantoate <=> (R)-Pantoate. (R)-Pantoate + NADP+ <=> 2-Dehydropantoate + NADPH + H+ (R02472, EC 1.1.1.169). Catalysed by 2-dehydropantoate 2-reductase: EHW89_04130.
5,10-Methylenetetrahydrofolate <=> 5-Methyltetrahydrofolate. 5-Methyltetrahydrofolate + NAD+ <=> 5,10-Methylenetetrahydrofolate + NADH + H+ (R07168, EC 1.5.1.54). Catalysed by methylenetetrahydrofolate reductase (NADH): metF (EHW89_07755).
Inosine <=> Hypoxanthine. Inosine + Orthophosphate <=> Hypoxanthine + alpha-D-Ribose 1-phosphate (R01863, EC 2.4.2.1). Catalysed by purine-nucleoside phosphorylase: EHW89_05900; purine-nucleoside phosphorylase: deoD.
Thiamin monophosphate <=> Thiamine. Thiamin monophosphate + H2O <=> Thiamine + Orthophosphate (R02135, EC 3.1.3.100). Catalysed by ribosome biogenesis GTPase / thiamine phosphate phosphatase: rsgA (EHW89_08105).
Thiamine <=> Thiamin diphosphate. ATP + Thiamine <=> AMP + Thiamin diphosphate (R00619, EC 2.7.6.2). Catalysed by thiamine pyrophosphokinase: EHW89_08095.
Ammonia <=> L-Glutamine. ATP + L-Glutamate + Ammonia <=> ADP + Orthophosphate + L-Glutamine (R00253, EC 6.3.1.2). Catalysed by glutamine synthetase: glnA (EHW89_01025).
Indoleglycerol phosphate <=> L-Tryptophan. L-Serine + Indoleglycerol phosphate <=> L-Tryptophan + D-Glyceraldehyde 3-phosphate + H2O (R02722, EC 4.2.1.20). Catalysed by tryptophan synthase beta chain: trpB.
L-Serine <=> Pyruvate. L-Serine <=> Pyruvate + Ammonia (R00220, EC 4.3.1.17). Catalysed by L-serine dehydratase: sdaAB (EHW89_09210), sdaAA (EHW89_09215).
L-Glutamate + L-Cysteine <=> gamma-L-Glutamyl-L-cysteine. ATP + L-Glutamate + L-Cysteine <=> ADP + Orthophosphate + gamma-L-Glutamyl-L-cysteine (R00894, EC 6.3.2.2). Catalysed by glutamate---cysteine ligase / glutathione synthase: gshB (EHW89_08200).
Decaprenol phosphate + UDP-N-acetyl-D-glucosamine <=> GlcNAc-pyrophosphoryldecaprenol. UDP-N-acetyl-D-glucosamine + Decaprenol phosphate <=> UMP + GlcNAc-pyrophosphoryldecaprenol (R12075, EC 2.7.8.35). Catalysed by UDP-GlcNAc:undecaprenyl-phosphate/decaprenyl-phosphate GlcNAc-1-phosphate transferase: EHW89_01755.
1D-myo-Inositol 3-phosphate <=> myo-Inositol. 1D-myo-Inositol 3-phosphate + H2O <=> myo-Inositol + Orthophosphate (R01187, EC 3.1.3.25). Catalysed by myo-inositol-1(or 4)-monophosphatase: EHW89_05265.
Dihydrolipoylprotein <=> Lipoylprotein. Dihydrolipoylprotein + NAD+ <=> Lipoylprotein + NADH + H+ (R03815, EC 1.8.1.4). Catalysed by dihydrolipoyl dehydrogenase: lpdA.
1-Acyl-sn-glycerol 3-phosphate <=> Phosphatidate. Phosphatidate + CoA <=> 1-Acyl-sn-glycerol 3-phosphate + Acyl-CoA (R02241, EC 2.3.1.51). Catalysed by 1-acyl-sn-glycerol-3-phosphate acyltransferase: EHW89_06360.
(S)-1-Pyrroline-5-carboxylate <=> L-Proline. L-Proline + NAD+ <=> (S)-1-Pyrroline-5-carboxylate + NADH + H+ (R01248, EC 1.5.1.2). Catalysed by pyrroline-5-carboxylate reductase: proC.
O-Phospho-L-serine <=> L-Serine. O-Phospho-L-serine + H2O <=> L-Serine + Orthophosphate (R00582, EC 3.1.3.3). Catalysed by phosphoserine phosphatase: serB (EHW89_03435).
Prephenate <=> 3-(4-Hydroxyphenyl)pyruvate. Prephenate + NAD+ <=> 3-(4-Hydroxyphenyl)pyruvate + CO2 + NADH + H+ (R01728, EC 1.3.1.12). Catalysed by prephenate dehydrogenase: EHW89_05845.
alpha-D-Glucose 6-phosphate <=> D-Glucose 1-phosphate. D-Glucose 1-phosphate <=> alpha-D-Glucose 6-phosphate (R00959, EC 5.4.2.2). Catalysed by phosphoglucomutase: EHW89_05160, EHW89_05545.
Phosphatidate <=> CDP-diacylglycerol. CTP + Phosphatidate <=> Diphosphate + CDP-diacylglycerol (R01799, EC 2.7.7.41). Catalysed by phosphatidate cytidylyltransferase: EHW89_01115.
L-Arogenate <=> L-Phenylalanine. L-Arogenate <=> L-Phenylalanine + H2O + CO2 (R00691, EC 4.2.1.51). Catalysed by prephenate dehydratase: pheA.
gamma-L-Glutamyl-L-cysteine <=> Glutathione. ATP + gamma-L-Glutamyl-L-cysteine + Glycine <=> ADP + Orthophosphate + Glutathione (R00497, EC 6.3.2.3). Catalysed by glutamate---cysteine ligase / glutathione synthase: gshB.
UDP-N-acetyl-alpha-D-glucosamine <=> UDP-N-acetyl-D-mannosamine (R00420, EC 5.1.3.14). Catalysed by UDP-N-acetylglucosamine 2-epimerase (non-hydrolysing): EHW89_07440, EHW89_08630.
D-Ribose 5-phosphate <=> 5-Phospho-alpha-D-ribose 1-diphosphate. ATP + D-Ribose 5-phosphate <=> AMP + 5-Phospho-alpha-D-ribose 1-diphosphate (R01049, EC 2.7.6.1). Catalysed by ribose-phosphate pyrophosphokinase: EHW89_00210, EHW89_05200.
2-Oxoadipate <=> Glutaryl-CoA. 2-Oxoadipate + CoA + NAD+ <=> Glutaryl-CoA + CO2 + NADH + H+ (R01933, EC 1.2.1.-). Catalysed by dihydrolipoyl dehydrogenase: lpdA.
Malonyl-[acyl-carrier protein] + Hexadecanoyl-[acp] <=> 3-Oxostearoyl-[acp]. Hexadecanoyl-[acp] + Malonyl-[acyl-carrier protein] <=> 3-Oxostearoyl-[acp] + Acyl-carrier protein + CO2 (R07762, EC 2.3.1.179). Catalysed by 3-oxoacyl-[acyl-carrier-protein] synthase II: fabF.
3-Oxostearoyl-[acp] <=> (3R)-3-Hydroxyoctadecanoyl-[acyl-carrier protein]. 3-Oxostearoyl-[acp] + NADPH + H+ <=> (3R)-3-Hydroxyoctadecanoyl-[acyl-carrier protein] + NADP+ (R07763, EC 1.1.1.100). Catalysed by 3-oxoacyl-[acyl-carrier protein] reductase: fabG, EHW89_02495.
(3R)-3-Hydroxyoctadecanoyl-[acyl-carrier protein] <=> (2E)-Octadecenoyl-[acp]. (3R)-3-Hydroxyoctadecanoyl-[acyl-carrier protein] <=> (2E)-Octadecenoyl-[acp] + H2O (R07764, EC 2.3.1.-, 4.2.1.-). Catalysed by 3-hydroxyacyl-[acyl-carrier-protein] dehydratase: fabZ.
(2E)-Octadecenoyl-[acp] <=> Octadecanoyl-[acyl-carrier protein]. (2E)-Octadecenoyl-[acp] + NADH + H+ <=> Octadecanoyl-[acyl-carrier protein] + NAD+ (R07765, EC 1.3.1.9). Catalysed by enoyl-[acyl-carrier protein] reductase II: fabK, EHW89_01975.
Octanoic acid <=> [Lipoyl-carrier protein E2]-N6-octanoyl-L-lysine. ATP + Octanoic acid + Lipoyl-carrier protein E2 <=> [Lipoyl-carrier protein E2]-N6-octanoyl-L-lysine + AMP + Diphosphate (R12429, EC 6.3.1.20). Catalysed by lipoate---protein ligase: EHW89_04510.
CoA <=> Acyl-carrier protein. CoA + Apo-[acyl-carrier protein] <=> Adenosine 3',5'-bisphosphate + Acyl-carrier protein (R01625, EC 2.7.8.7). Catalysed by holo-[acyl-carrier protein] synthase: EHW89_07215.
Butanoyl-CoA <=> Acetoacetyl-CoA. Butanoyl-CoA + Acetoacetate <=> Butanoic acid + Acetoacetyl-CoA (R01365, EC 2.8.3.9). Catalysed by acetate CoA/acetoacetate CoA-transferase alpha subunit: EHW89_04610; acetate CoA/acetoacetate CoA-transferase beta subunit: EHW89_04605.
Acetoacetyl-CoA <=> Acetoacetate. Acetoacetyl-CoA + Acetate <=> Acetoacetate + Acetyl-CoA (R01359, EC 2.8.3.8). Catalysed by acetate CoA/acetoacetate CoA-transferase alpha subunit: EHW89_04610; acetate CoA/acetoacetate CoA-transferase beta subunit: EHW89_04605.
Acetoacetyl-CoA <=> (S)-3-Hydroxybutanoyl-CoA. (S)-3-Hydroxybutanoyl-CoA + NADP+ <=> Acetoacetyl-CoA + NADPH + H+ (R01976, EC 1.1.1.157). Catalysed by 3-hydroxybutyryl-CoA dehydrogenase: EHW89_04625.
Propanoyl-CoA <=> Propanoyl phosphate. Propanoyl-CoA + Orthophosphate <=> Propanoyl phosphate + CoA (R00921, EC 2.3.1.8). Catalysed by phosphate acetyltransferase: pta.
L-Glutamate <=> L-Glutamine. L-Glutamine + H2O <=> L-Glutamate + Ammonia (R00256, EC 6.3.5.5). Catalysed by carbamoyl-phosphate synthase large subunit: EHW89_03840; carbamoyl-phosphate synthase small subunit: EHW89_03835.
L-Glutamate <=> D-Glutamate (R00260, EC 5.1.1.3). Catalysed by glutamate racemase: racE (EHW89_06765).
Pyridoxine <=> Pyridoxine phosphate. ATP + Pyridoxine <=> ADP + Pyridoxine phosphate (R01909, EC 2.7.1.35). Catalysed by pyridoxine kinase: EHW89_07355.
Ammonia <=> Carbamoyl phosphate. ATP + Ammonia + HCO3- <=> ADP + Carbamoyl phosphate + H2O (R00150, EC 2.7.2.2). Catalysed by carbamate kinase: arcC (EHW89_02650).
Pyruvate <=> Acetyl phosphate. Pyruvate + Orthophosphate + Oxygen <=> Acetyl phosphate + Hydrogen peroxide + CO2 (R00207, EC 1.2.3.3). Catalysed by pyruvate oxidase: spxB (EHW89_07815).
Acetyl phosphate <=> Acetate. Acetyl phosphate + H2O <=> Acetate + Orthophosphate (R00317, EC 3.6.1.7). Catalysed by acylphosphatase: EHW89_06795.
Pyruvate <=> Acetyl-CoA. Pyruvate + CoA + NAD+ <=> Acetyl-CoA + CO2 + NADH + H+ (R00209, EC 1.2.1.104). Catalysed by pyruvate dehydrogenase E1 component subunit alpha: EHW89_04530; pyruvate dehydrogenase E1 component subunit beta: EHW89_04525; dihydrolipoyl dehydrogenase: lpdA; pyruvate dehydrogenase E2 component (dihydrolipoyllysine-residue acetyltransferase): EHW89_04520.
Pyruvate <=> Acetyl-CoA. Acetyl-CoA + Formate <=> CoA + Pyruvate (R00212, EC 2.3.1.54). Catalysed by formate C-acetyltransferase: pflB (EHW89_00925).
Pyruvate <=> (S)-Lactate. (S)-Lactate + NAD+ <=> Pyruvate + NADH + H+ (R00703, EC 1.1.1.27). Catalysed by L-lactate dehydrogenase: EHW89_04650, EHW89_05835.
Pyruvate <=> L-Cysteine. L-Cysteine + H2O <=> Hydrogen sulfide + Pyruvate + Ammonia (R00782, EC 4.4.1.13). Catalysed by cysteine-S-conjugate beta-lyase: EHW89_02290.
L-Cystine <=> Thiocysteine. L-Cystine + H2O <=> Pyruvate + Ammonia + Thiocysteine (R02408, EC 4.4.1.13). Catalysed by cysteine-S-conjugate beta-lyase: EHW89_02290.
D-Alanine <=> D-Alanyl-D-alanine. ATP + 2 D-Alanine <=> ADP + Orthophosphate + D-Alanyl-D-alanine (R01150, EC 6.3.2.4). Catalysed by D-alanine-D-alanine ligase: EHW89_06495.
D-Alanine <=> O-D-Alanyl-poly(ribitol phosphate). ATP + D-Alanine + Poly(ribitol phosphate) <=> AMP + Diphosphate + O-D-Alanyl-poly(ribitol phosphate) (R02718, EC 6.1.1.13). Catalysed by D-alanine--poly(phosphoribitol) ligase subunit 1: dltA (EHW89_09105); D-alanine--poly(phosphoribitol) ligase subunit 2: dltC (EHW89_09095).
L-Cysteine + [Enzyme]-cysteine <=> [Enzyme]-S-sulfanylcysteine. [Enzyme]-cysteine + L-Cysteine <=> [Enzyme]-S-sulfanylcysteine + L-Alanine (R07460, EC 2.8.1.7). Catalysed by cysteine desulfurase: EHW89_03580, EHW89_05205.
Phosphoenolpyruvate <=> Pyruvate. Nucleoside triphosphate + Pyruvate <=> NDP + Phosphoenolpyruvate (R02320, EC 2.7.1.40). Catalysed by pyruvate kinase: pyk.
2-Oxoglutarate <=> Succinyl-CoA. 2-Oxoglutarate + CoA + NAD+ <=> Succinyl-CoA + CO2 + NADH + H+ (R08549, EC 1.2.1.105). Catalysed by dihydrolipoyl dehydrogenase: lpdA.
(S)-Malate <=> (S)-Lactate. (S)-Malate <=> (S)-Lactate + CO2 (R11074, EC 4.1.1.101). Catalysed by malolactic enzyme: EHW89_05110.
5'-Methylthioadenosine <=> 5'-S-Methyl-5'-thioinosine. 5'-Methylthioadenosine + H2O <=> 5'-S-Methyl-5'-thioinosine + Ammonia (R09660, EC 3.5.4.31). Catalysed by 5-methylthioadenosine/S-adenosylhomocysteine deaminase: EHW89_07910.
GTP <=> Guanosine 3'-diphosphate 5'-triphosphate. ATP + GTP <=> AMP + Guanosine 3'-diphosphate 5'-triphosphate (R00429, EC 2.7.6.5). Catalysed by GTP diphosphokinase / guanosine-3',5'-bis(diphosphate) 3'-diphosphatase: EHW89_01300; GTP pyrophosphokinase: EHW89_05190.
Guanosine 3',5'-bis(diphosphate) <=> GDP. Guanosine 3',5'-bis(diphosphate) + H2O <=> GDP + Diphosphate (R00336, EC 3.1.7.2). Catalysed by GTP diphosphokinase / guanosine-3',5'-bis(diphosphate) 3'-diphosphatase: EHW89_01300.
GDP <=> GTP. GTP + Pyruvate <=> GDP + Phosphoenolpyruvate (R00430, EC 2.7.1.40). Catalysed by pyruvate kinase: pyk.
Guanine <=> GMP. GMP + Diphosphate <=> Guanine + 5-Phospho-alpha-D-ribose 1-diphosphate (R01229, EC 2.4.2.22, 2.4.2.8). Catalysed by hypoxanthine phosphoribosyltransferase: hpt (EHW89_00065); xanthine phosphoribosyltransferase: EHW89_04310.
Xanthine <=> Xanthosine 5'-phosphate. Xanthosine 5'-phosphate + Diphosphate <=> Xanthine + 5-Phospho-alpha-D-ribose 1-diphosphate (R02142, EC 2.4.2.22, 2.4.2.8). Catalysed by hypoxanthine phosphoribosyltransferase: hpt; xanthine phosphoribosyltransferase: EHW89_04310.
Xanthosine <=> Xanthine. Xanthosine + Orthophosphate <=> Xanthine + alpha-D-Ribose 1-phosphate (R02297, EC 2.4.2.1). Catalysed by purine-nucleoside phosphorylase: EHW89_05900; purine-nucleoside phosphorylase: deoD.
dGTP <=> dGMP. dGTP + H2O <=> dGMP + Diphosphate (R01855, EC 3.6.1.-). Catalysed by XTP/dITP diphosphohydrolase: EHW89_06760.
Deoxyguanosine <=> Guanine. Deoxyguanosine + Orthophosphate <=> Guanine + 2-Deoxy-D-ribose 1-phosphate (R01969, EC 2.4.2.1). Catalysed by purine-nucleoside phosphorylase: EHW89_05900; purine-nucleoside phosphorylase: deoD.
GTP <=> dGTP. GTP + Formate <=> dGTP + CO2 + H2O (R11633, EC 1.1.98.6). Catalysed by ribonucleoside-triphosphate reductase (formate): EHW89_08700.
Dihydrofolate <=> Folate. Dihydrofolate + NAD+ <=> Folate + NADH + H+ (R02235, EC 1.5.1.3). Catalysed by dihydrofolate reductase: EHW89_03705.
Folate <=> Tetrahydrofolate. Tetrahydrofolate + 2 NAD+ <=> Folate + 2 NADH + 2 H+ (R00937, EC 1.5.1.3). Catalysed by dihydrofolate reductase: EHW89_03705.
Folinic acid <=> 5,10-Methenyltetrahydrofolate. ATP + Folinic acid + H+ <=> ADP + Orthophosphate + 5,10-Methenyltetrahydrofolate (R02301, EC 6.3.3.2). Catalysed by 5-formyltetrahydrofolate cyclo-ligase: EHW89_00975.
Tetrahydrofolate <=> 10-Formyltetrahydrofolate. L-Methionyl-tRNA + 10-Formyltetrahydrofolate <=> Tetrahydrofolate + N-Formylmethionyl-tRNA (R03940, EC 2.1.2.9). Catalysed by methionyl-tRNA formyltransferase: EHW89_01900.
Tetrahydrofolate <=> 5,10-Methenyltetrahydrofolate. 5'-Phosphoribosylglycinamide + 5,10-Methenyltetrahydrofolate + H2O <=> 5'-Phosphoribosyl-N-formylglycinamide + Tetrahydrofolate (R04326, EC 2.1.2.2). Catalysed by phosphoribosylglycinamide formyltransferase 1: purN.
Folate <=> Tetrahydrofolate. Tetrahydrofolate + 2 NADP+ <=> Folate + 2 NADPH + 2 H+ (R00940, EC 1.5.1.3). Catalysed by dihydrofolate reductase: EHW89_03705.
Dihydrofolate <=> Folate. Dihydrofolate + NADP+ <=> Folate + NADPH + H+ (R02236, EC 1.5.1.3). Catalysed by dihydrofolate reductase: EHW89_03705.
P1,P4-Bis(5'-adenosyl)tetraphosphate <=> ADP. P1,P4-Bis(5'-adenosyl)tetraphosphate + H2O <=> 2 ADP (R00125, EC 3.6.1.41). Catalysed by bis(5'-nucleosyl)-tetraphosphatase (symmetrical): EHW89_07120.
Adenosine <=> Adenine. Adenosine + Orthophosphate <=> Adenine + alpha-D-Ribose 1-phosphate (R01561, EC 2.4.2.1). Catalysed by purine-nucleoside phosphorylase: EHW89_05900; purine-nucleoside phosphorylase: deoD.
AMP <=> Adenine. AMP + Diphosphate <=> Adenine + 5-Phospho-alpha-D-ribose 1-diphosphate (R00190, EC 2.4.2.7). Catalysed by adenine phosphoribosyltransferase: EHW89_03065.
dATP <=> dADP. dATP + Pyruvate <=> dADP + Phosphoenolpyruvate (R01138, EC 2.7.1.40). Catalysed by pyruvate kinase: pyk.
dADP <=> dAMP. ATP + dAMP <=> ADP + dADP (R01547, EC 2.7.4.3). Catalysed by adenylate kinase: EHW89_08320.
Deoxyadenosine <=> Adenine. Deoxyadenosine + Orthophosphate <=> Adenine + 2-Deoxy-D-ribose 1-phosphate (R02557, EC 2.4.2.1). Catalysed by purine-nucleoside phosphorylase: EHW89_05900; purine-nucleoside phosphorylase: deoD.
ATP <=> dATP. ATP + Formate <=> dATP + CO2 + H2O (R11634, EC 1.1.98.6). Catalysed by ribonucleoside-triphosphate reductase (formate): EHW89_08700.
L-Methionine <=> L-Methionine S-oxide. L-Methionine + Thioredoxin disulfide + H2O <=> L-Methionine S-oxide + Thioredoxin (R02025, EC 1.8.4.14). Catalysed by L-methionine (R)-S-oxide reductase: EHW89_05025.
1-(5'-Phosphoribosyl)-5-amino-4-imidazolecarboxamide <=> 5-Amino-4-imidazolecarboxyamide. 1-(5'-Phosphoribosyl)-5-amino-4-imidazolecarboxamide + Diphosphate <=> 5-Amino-4-imidazolecarboxyamide + 5-Phospho-alpha-D-ribose 1-diphosphate (R04378, EC 2.4.2.7). Catalysed by adenine phosphoribosyltransferase: EHW89_03065.
Hypoxanthine <=> Deoxyinosine. Deoxyinosine + Orthophosphate <=> Hypoxanthine + 2-Deoxy-D-ribose 1-phosphate (R02748, EC 2.4.2.1). Catalysed by purine-nucleoside phosphorylase: EHW89_05900; purine-nucleoside phosphorylase: deoD.
IMP <=> Hypoxanthine. IMP + Diphosphate <=> Hypoxanthine + 5-Phospho-alpha-D-ribose 1-diphosphate (R01132, EC 2.4.2.8). Catalysed by hypoxanthine phosphoribosyltransferase: hpt.
IMP <=> GMP. IMP + Ammonia + NADP+ <=> GMP + NADPH + H+ (R01134, EC 1.7.1.7). Catalysed by GMP reductase: guaC (EHW89_04305).
Dimethylallyl diphosphate <=> tRNA containing 6-isopentenyladenosine. Dimethylallyl diphosphate + tRNA adenine <=> Diphosphate + tRNA containing 6-isopentenyladenosine (R01122, EC 2.5.1.75). Catalysed by tRNA dimethylallyltransferase: miaA (EHW89_05415).
3-Methyl-2-oxobutanoic acid <=> L-Valine. L-Valine + Pyruvate <=> 3-Methyl-2-oxobutanoic acid + L-Alanine (R01215, EC 2.6.1.66). Catalysed by alanine-synthesizing transaminase: EHW89_07185.
2-Oxobutanoate <=> Propanoyl-CoA. 2-Oxobutanoate + CoA <=> Propanoyl-CoA + Formate (R06987, EC 2.3.1.54). Catalysed by formate C-acetyltransferase: pflB.
D-Fructose <=> D-Fructose 6-phosphate. ATP + D-Fructose <=> ADP + D-Fructose 6-phosphate (R00760, EC 2.7.1.4). Catalysed by fructokinase: EHW89_07270.
D-Fructose 1-phosphate <=> Glycerone phosphate. D-Fructose 1-phosphate <=> Glycerone phosphate + D-Glyceraldehyde (R02568, EC 4.1.2.13). Catalysed by fructose-bisphosphate aldolase, class II: EHW89_01660.
D-Fructose 1-phosphate <=> D-Fructose 1,6-bisphosphate. ATP + D-Fructose 1-phosphate <=> ADP + D-Fructose 1,6-bisphosphate (R13203, EC 2.7.1.56). Catalysed by 1-phosphofructokinase: pfkB (EHW89_05525).
D-Mannose <=> D-Mannose 6-phosphate. Protein N(pi)-phospho-L-histidine + D-Mannose <=> Protein histidine + D-Mannose 6-phosphate (R02630, EC 2.7.1.191). Catalysed by mannose PTS system EIIA component: EHW89_00375; mannose PTS system EIIAB component: EHW89_01465; mannose PTS system EIIC component: EHW89_00365, EHW89_01215, EHW89_01460; mannose PTS system EIID component: EHW89_00370, EHW89_01455.
D-Fructose <=> D-Fructose 1-phosphate. Protein N(pi)-phospho-L-histidine + D-Fructose <=> Protein histidine + D-Fructose 1-phosphate (R03232, EC 2.7.1.202). Catalysed by fructose PTS system EIIBC or EIIC component: EHW89_05520.
alpha-D-Glucose <=> beta-D-Glucose (R01602, EC 5.1.3.3). Catalysed by aldose 1-epimerase: EHW89_00390.
beta-D-Glucose <=> beta-D-Glucose 6-phosphate. ATP + beta-D-Glucose <=> ADP + beta-D-Glucose 6-phosphate (R01600, EC 2.7.1.2). Catalysed by glucokinase: EHW89_04925.
CMP <=> Cytidine. CMP + H2O <=> Cytidine + Orthophosphate (R00511, EC 3.1.3.-). Catalysed by pyrimidine 5'-nucleotidase: EHW89_09125; pyrimidine 5'-nucleotidase: EHW89_05460.
Cytidine <=> Uridine. Cytidine + H2O <=> Uridine + Ammonia (R01878, EC 3.5.4.5). Catalysed by cytidine deaminase: EHW89_04850.
Cytidine <=> Cytosine. Cytidine + Orthophosphate <=> Cytosine + alpha-D-Ribose 1-phosphate (R02296, EC 2.4.2.2). Catalysed by pyrimidine-nucleoside phosphorylase: EHW89_04860.
CMP <=> Cytidine. ATP + Cytidine <=> ADP + CMP (R00513, EC 2.7.1.48). Catalysed by uridine kinase: EHW89_03500.
CMP <=> Cytidine. UTP + Cytidine <=> UDP + CMP (R00516). Catalysed by uridine kinase: EHW89_03500.
CMP <=> Cytidine. GTP + Cytidine <=> GDP + CMP (R00517, EC 2.7.1.48). Catalysed by uridine kinase: EHW89_03500.
CMP <=> Cytidine. dATP + Cytidine <=> dADP + CMP (R01548). Catalysed by uridine kinase: EHW89_03500.
CMP <=> Cytidine. dGTP + Cytidine <=> dGDP + CMP (R02091). Catalysed by uridine kinase: EHW89_03500.
CMP <=> Cytidine. dCTP + Cytidine <=> dCDP + CMP (R02371). Catalysed by uridine kinase: EHW89_03500.
CMP <=> Cytidine. dUTP + Cytidine <=> dUDP + CMP (R02372). Catalysed by uridine kinase: EHW89_03500.
CDP <=> CMP. ATP + CMP <=> ADP + CDP (R00512, EC 2.7.4.25). Catalysed by CMP/dCMP kinase: EHW89_03460.
dUDP <=> dUMP. ATP + dUMP <=> ADP + dUDP (R02098, EC 2.7.4.9). Catalysed by dTMP kinase: EHW89_02355.
dUMP <=> dCMP. dCMP + H2O <=> dUMP + Ammonia (R01663, EC 3.5.4.12). Catalysed by dCMP deaminase: EHW89_04730.
dUTP <=> UTP. UTP + Formate <=> dUTP + CO2 + H2O (R11635, EC 1.1.98.6). Catalysed by ribonucleoside-triphosphate reductase (formate): EHW89_08700.
CTP <=> dCTP. CTP + Formate <=> dCTP + CO2 + H2O (R11636, EC 1.1.98.6). Catalysed by ribonucleoside-triphosphate reductase (formate): EHW89_08700.
L-Serine <=> Dehydroalanine. L-Serine <=> Dehydroalanine + H2O (R00590, EC 4.3.1.17). Catalysed by L-serine dehydratase: sdaAB, sdaAA.
L-Serine <=> 5,10-Methylenetetrahydromethanopterin. L-Serine + 5,6,7,8-Tetrahydromethanopterin <=> 5,10-Methylenetetrahydromethanopterin + Glycine + H2O (R09099, EC 2.1.2.1). Catalysed by glycine hydroxymethyltransferase: EHW89_04350.
Hydroxyproline <=> L-1-Pyrroline-3-hydroxy-5-carboxylate. Hydroxyproline + NAD+ <=> L-1-Pyrroline-3-hydroxy-5-carboxylate + NADH + H+ (R03291, EC 1.5.1.2). Catalysed by pyrroline-5-carboxylate reductase: proC.
Hydroxyproline <=> L-1-Pyrroline-3-hydroxy-5-carboxylate. Hydroxyproline + NADP+ <=> L-1-Pyrroline-3-hydroxy-5-carboxylate + NADPH + H+ (R03293, EC 1.5.1.2). Catalysed by pyrroline-5-carboxylate reductase: proC.
alpha-D-Ribose 1-phosphate <=> D-Ribose 5-phosphate (R01057, EC 5.4.2.2). Catalysed by phosphoglucomutase: EHW89_05160, EHW89_05545.
UMP <=> Uridine. UMP + H2O <=> Uridine + Orthophosphate (R00963, EC 3.1.3.-). Catalysed by pyrimidine 5'-nucleotidase: EHW89_09125; pyrimidine 5'-nucleotidase: EHW89_05460.
UMP <=> Uracil. UMP + Diphosphate <=> Uracil + 5-Phospho-alpha-D-ribose 1-diphosphate (R00966, EC 2.4.2.9). Catalysed by uracil phosphoribosyltransferase: EHW89_02305; pyrimidine operon attenuation protein / uracil phosphoribosyltransferase: pyrR (EHW89_03820).
UMP <=> Uridine. UTP + Uridine <=> UDP + UMP (R00967). Catalysed by uridine kinase: EHW89_03500.
UMP <=> Uridine. GTP + Uridine <=> GDP + UMP (R00968, EC 2.7.1.48). Catalysed by uridine kinase: EHW89_03500.
UMP <=> Uridine. ITP + Uridine <=> IDP + UMP (R00970). Catalysed by uridine kinase: EHW89_03500.
UMP <=> Uridine. dGTP + Uridine <=> dGDP + UMP (R01880). Catalysed by uridine kinase: EHW89_03500.
UMP <=> Uridine. dTTP + Uridine <=> dTDP + UMP (R02097). Catalysed by uridine kinase: EHW89_03500.
UMP <=> Uridine. dCTP + Uridine <=> dCDP + UMP (R02327). Catalysed by uridine kinase: EHW89_03500.
UMP <=> Uridine. dUTP + Uridine <=> dUDP + UMP (R02332). Catalysed by uridine kinase: EHW89_03500.
Thiamin diphosphate <=> Thiamin monophosphate. Thiamin diphosphate + H2O <=> Thiamin monophosphate + Orthophosphate (R00615, EC 3.6.1.-). Catalysed by ribosome biogenesis GTPase / thiamine phosphate phosphatase: rsgA.
Thiamin diphosphate <=> Thiamin triphosphate. Thiamin diphosphate + ADP <=> Thiamin triphosphate + AMP (R11319, EC 2.7.4.3). Catalysed by adenylate kinase: EHW89_08320.
Inositol 1-phosphate <=> myo-Inositol. Inositol 1-phosphate + H2O <=> myo-Inositol + Orthophosphate (R01185, EC 3.1.3.25). Catalysed by myo-inositol-1(or 4)-monophosphatase: EHW89_05265.
UDP-N-acetylmuramoyl-L-alanyl-gamma-D-glutamyl-meso-2,6-diaminopimelate <=> UDP-N-acetylmuramoyl-L-alanyl-D-glutamyl-6-carboxy-L-lysyl-D-alanyl-D-alanine. ATP + UDP-N-acetylmuramoyl-L-alanyl-gamma-D-glutamyl-meso-2,6-diaminopimelate + D-Alanyl-D-alanine <=> ADP + Orthophosphate + UDP-N-acetylmuramoyl-L-alanyl-D-glutamyl-6-carboxy-L-lysyl-D-alanyl-D-alanine (R04617, EC 6.3.2.10). Catalysed by UDP-N-acetylmuramoyl-tripeptide--D-alanyl-D-alanine ligase: EHW89_06490.
UDP-N-acetylmuramoyl-L-alanyl-D-glutamyl-6-carboxy-L-lysyl-D-alanyl-D-alanine <=> Undecaprenyl-diphospho-N-acetylmuramoyl-L-alanyl-D-glutamyl-meso-2,6-diaminopimeloyl-D-alanyl-D-alanine. UDP-N-acetylmuramoyl-L-alanyl-D-glutamyl-6-carboxy-L-lysyl-D-alanyl-D-alanine + di-trans,poly-cis-Undecaprenyl phosphate <=> UMP + Undecaprenyl-diphospho-N-acetylmuramoyl-L-alanyl-D-glutamyl-meso-2,6-diaminopimeloyl-D-alanyl-D-alanine (R05630, EC 2.7.8.13). Catalysed by phospho-N-acetylmuramoyl-pentapeptide-transferase: EHW89_01645.
Undecaprenyl-diphospho-N-acetylmuramoyl-L-alanyl-D-glutamyl-meso-2,6-diaminopimeloyl-D-alanyl-D-alanine <=> Undecaprenyl-diphospho-N-acetylmuramoyl-(N-acetylglucosamine)-L-alanyl-D-glutamyl-meso-2,6-diaminopimeloyl-D-alanyl-D-alanine. Undecaprenyl-diphospho-N-acetylmuramoyl-L-alanyl-D-glutamyl-meso-2,6-diaminopimeloyl-D-alanyl-D-alanine + UDP-N-acetyl-alpha-D-glucosamine <=> Undecaprenyl-diphospho-N-acetylmuramoyl-(N-acetylglucosamine)-L-alanyl-D-glutamyl-meso-2,6-diaminopimeloyl-D-alanyl-D-alanine + UDP (R05032, EC 2.4.1.227). Catalysed by UDP-N-acetylglucosamine--N-acetylmuramyl-(pentapeptide) pyrophosphoryl-undecaprenol N-acetylglucosamine transferase: EHW89_02155.
Sucrose <=> D-Glucose + D-Fructose. Sucrose + H2O <=> D-Fructose + D-Glucose (R00801, EC 3.2.1.26). Catalysed by beta-fructofuranosidase: EHW89_07280.
alpha,alpha'-Trehalose 6-phosphate <=> D-Glucose. H2O + alpha,alpha'-Trehalose 6-phosphate <=> D-Glucose + D-Glucose 6-phosphate (R00837, EC 3.2.1.93). Catalysed by trehalose-6-phosphate hydrolase: treC (EHW89_02240).
Nicotinate D-ribonucleotide <=> Nicotinate. Nicotinate D-ribonucleotide + Diphosphate + ADP + Orthophosphate <=> Nicotinate + 5-Phospho-alpha-D-ribose 1-diphosphate + ATP + H2O + H+ (R01724, EC 6.3.4.21). Catalysed by nicotinate phosphoribosyltransferase: EHW89_01815.
Nicotinate D-ribonucleoside <=> Nicotinate. Nicotinate D-ribonucleoside + Orthophosphate <=> Nicotinate + alpha-D-Ribose 1-phosphate + H+ (R02295, EC 2.4.2.1). Catalysed by purine-nucleoside phosphorylase: EHW89_05900; purine-nucleoside phosphorylase: deoD.
NAD+ <=> NADP+. ATP + NAD+ <=> ADP + NADP+ (R00104, EC 2.7.1.23). Catalysed by NAD+ kinase: EHW89_05185.
NAD+ <=> Nicotinamide. NAD+ + Histone N6-acetyl-L-lysine + H2O <=> Nicotinamide + Histone-L-lysine + O-Acetyl-ADP-ribose + H+ (R10633, EC 2.3.1.286). Catalysed by NAD-dependent protein deacetylase/lipoamidase: EHW89_04755.
NAD+ <=> Nicotinamide. NAD+ + Protein N6-acetyl-L-lysine + H2O <=> Nicotinamide + Protein lysine + O-Acetyl-ADP-ribose + H+ (R10634, EC 2.3.1.286). Catalysed by NAD-dependent protein deacetylase/lipoamidase: EHW89_04755.
dGDP <=> dGTP. dGTP + Pyruvate <=> dGDP + Phosphoenolpyruvate (R01858, EC 2.7.1.40). Catalysed by pyruvate kinase: pyk.
dGDP <=> dGMP. ATP + dGMP <=> ADP + dGDP (R02090, EC 2.7.4.8). Catalysed by guanylate kinase: EHW89_01885.
dCDP <=> dCMP. ATP + dCMP <=> ADP + dCDP (R01665, EC 2.7.4.25). Catalysed by CMP/dCMP kinase: EHW89_03460.
L-Alanine <=> Pyruvate. L-Alanine + NAD+ + H2O <=> Pyruvate + Ammonia + NADH + H+ (R00396, EC 1.4.1.1). Catalysed by alanine dehydrogenase: ald (EHW89_03930).
L-Alanine <=> D-Alanine (R00401, EC 5.1.1.1). Catalysed by alanine racemase: EHW89_07210.
L-Citrulline <=> L-Arginine. L-Arginine + H2O <=> L-Citrulline + Ammonia (R00552, EC 3.5.3.6). Catalysed by arginine deiminase: arcA (EHW89_02640).
Indole <=> L-Tryptophan. L-Serine + Indole <=> L-Tryptophan + H2O (R00674, EC 4.2.1.20). Catalysed by tryptophan synthase beta chain: trpB.
